glucose and glucose-1-phosphate degradation in Ectocarpus
Subsystem of phaeogem Ectocarpus sp2 MALE, a genome-scale metabolic model of Ectocarpus. It holds 3 reactions and 16 genes.

1. ATP:D-glucose 6-phosphotransferase
   D-glucopyranose + ATP -> D-glucopyranose 6-phosphate + ADP + H+  (cytosol)
   Genes: (Ecto_sp2_M_contig4908_11258_1) or (Ecto_sp2_M_contig2671_7387_1) or (Ecto_sp2_M_contig932_16252_1) or (Ecto_sp2_M_contig1446_3087_1) or (Ecto_sp2_M_contig8246_15231_1) or (Ecto_sp2_M_contig6449_13345_1) or (Ecto_sp2_M_contig2671_7387_1 and Ecto_sp2_M_contig4908_11258_1)

2. phosphoglucomutase
   α-D-glucopyranose 1-phosphate <-> D-glucopyranose 6-phosphate  (cytosol)
   Genes: (Ecto_sp2_M_contig30018_8132_1) or (Ecto_sp2_M_contig5573_12204_1) or (Ecto_sp2_M_contig15330_3528_1) or (Ecto_sp2_M_contig5113_11559_1) or (Ecto_sp2_M_contig2996_8106_1) or (Ecto_sp2_M_contig1587_3796_1)

3. D-Glucono-1,5-lactone lactonohydrolase
   D-glucono-1,5-lactone + H2O -> H+ + D-gluconate  (cytosol)
   Genes: (Ecto_sp2_M_contig9474_16382_1) or (Ecto_sp2_M_contig430_10372_1) or (Ecto_sp2_M_contig2668_7378_1) or (Ecto_sp2_M_contig3890_9740_1)